# Cardiolipin Biosynthesis CL(i-15:0/i-17:0/23:0/i-24:0) (PW550116)

Organism: Mus musculus
Category: Metabolic
Propagated by homology from PW477966

## Description
Cardiolipin (CL) is an important component of the inner mitochondrial membrane where it constitutes about 20% of the total lipid composition. It is essential for the optimal function of numerous enzymes that are involved in mitochondrial energy metabolism (Wikipedia). Cardiolipin biosynthesis occurs mainly in the mitochondria, but there also exists an alternative synthesis route for CDP-diacylglycerol that takes place in the endoplasmic reticulum. This second route may supplement this pathway. All membrane-localized enzymes are coloured dark green in the image. First, dihydroxyacetone phosphate (or glycerone phosphate) from glycolysis is used by the cytosolic enzyme glycerol-3-phosphate dehydrogenase [NAD(+)] to synthesize sn-glycerol 3-phosphate. Second, the mitochondrial outer membrane enzyme glycerol-3-phosphate acyltransferase esterifies an acyl-group to the sn-1 position of sn-glycerol 3-phosphate to form 1-acyl-sn-glycerol 3-phosphate (lysophosphatidic acid or LPA). Third, the enzyme 1-acyl-sn-glycerol-3-phosphate acyltransferase converts LPA into phosphatidic acid (PA or 1,2-diacyl-sn-glycerol 3-phosphate) by esterifying an acyl-group to the sn-2 position of the glycerol backbone. PA is then transferred to the inner mitochondrial membrane to continue cardiolipin synthesis. Fourth, magnesium-dependent phosphatidate cytidylyltransferase catalyzes the conversion of PA into CDP-diacylglycerol. Fifth, CDP-diacylglycerol--glycerol-3-phosphate 3-phosphatidyltransferase synthesizes phosphatidylglycerophosphate (PGP). Sixth, phosphatidylglycerophosphatase and protein-tyrosine phosphatase dephosphorylates PGP to form phosphatidylglycerol (PG). Last, cardiolipin synthase catalyzes the synthesis of cardiolipin by transferring a phosphatidyl group from a second CDP-diacylglycerol to PG. It requires a divalent metal cation cofactor.

## Reactions among these elements
1. Dihydroxyacetone phosphate + NADH => Glycerol 3-phosphate + NAD; enzyme: Glycerol-3-phosphate dehydrogenase [NAD(+)], cytoplasmic (Gpd1)
2. Isopentadecanoyl-CoA + Glycerol 3-phosphate => Coenzyme A + LysoPA(i-15:0/0:0); enzyme: Glycerol-3-phosphate acyltransferase

## Proteins
Glycerol-3-phosphate dehydrogenase [NAD(+)], cytoplasmic (Gpd1, P13707); Glycerol-3-phosphate dehydrogenase [NAD(+)], cytoplasmic (Gpd1, Q5DTS5); 1-Acyl-sn-glycerol-3-phosphate acyltransferase epsilon (Agpat5, Q9D1E8); 1-acyl-sn-glycerol-3-phosphate acyltransferase epsilon (Agpat5, Q8CGN6); Phosphatidate cytidylyltransferase 2 (Cds2, Q99L43); Phosphatidate cytidylyltransferase 2 (Cds2, Q6NSU1); CDP-diacylglycerol--glycerol-3-phosphate 3-phosphatidyltransferase, mitochondrial (Pgs1, Q8BHF7); CDP-diacylglycerol--glycerol-3-phosphate 3-phosphatidyltransferase, mitochondrial (Pgs1, Q8R4R7); Phosphatidylglycerophosphatase and protein-tyrosine phosphatase 1 (Ptpmt1, Q66GT5); Phosphatidylglycerophosphatase and protein-tyrosine phosphatase 1 (Ptpmt1, Q9D622); Glycerol-3-phosphate acyltransferase; Cardiolipin synthase

## Genes in the diagram
Gpam, Crls1

## Metabolites
CDP-DG(i-15:0/i-17:0); Coenzyme A; Cytidine monophosphate; Cytidine triphosphate; Dihydroxyacetone phosphate; Glycerol 3-phosphate; Hydrogen Ion; Isoheptadecanoyl-CoA; Isopentadecanoyl-CoA; LysoPA(i-15:0/0:0); NAD; NADH; PA(i-15:0/i-17:0); PG(16:0/16:0); Phosphate; Pyrophosphate; Water